PlantCoreMetabolism v1.3.0 (Toepfer-Lab/Metabolic_Plasticity_C4): pentosephosphatepathway(non-oxidativebranch)
Organism: an organism or community that the file does not name
6 reactions.

1. RIBULP3EPIM-RXN:ribulose phosphate 3-epimerase, EC 5.1.3.1
   RIBULOSE-5P <=> XYLULOSE-5-PHOSPHATE  (cytoplasm)

2. 1TRANSKETO-RXN:Transketolase, EC 2.2.1.1
   Glyceraldehyde3-phosphate + D-SEDOHEPTULOSE-7-P <=> XYLULOSE-5-PHOSPHATE + RIBOSE_5P  (plastid)

3. RIB5PISOM-RXN:Ribose 5-phosphate epimerase, EC 5.3.1.6
   RIBOSE_5P <=> RIBULOSE-5P  (plastid)

4. RIBULP3EPIM-RXN:ribulose phosphate 3-epimerase, EC 5.1.3.1
   RIBULOSE-5P <=> XYLULOSE-5-PHOSPHATE  (plastid)

5. 2TRANSKETO-RXN:Transketolase, EC 2.2.1.1
   XYLULOSE-5-PHOSPHATE + ERYTHROSE-4P <=> FRUCTOSE-6P + Glyceraldehyde3-phosphate  (plastid)

6. TRANSALDOL-RXN:Transaldolase, EC 2.2.1.2
   Glyceraldehyde3-phosphate + D-SEDOHEPTULOSE-7-P <=> ERYTHROSE-4P + FRUCTOSE-6P  (plastid)